Porphyrin and chlorophyll metabolism in Companilactobacillus nodensis DSM 19682 = JCM 14932 = NBRC 107160
Subsystem of Lactobacillus nodensis DSM 19682 = JCM 14932 = NBRC 107160 (Tjmoutinho/Lactobacillus), a genome-scale metabolic model of Companilactobacillus nodensis DSM 19682 = JCM 14932 = NBRC 107160. It holds 15 reactions and 3 genes.
The model file names no subsystems; reactions are grouped by the subsystem or pathway that their identifiers have in BiGG, VMH, KEGG or MetaCyc, so a group may be only a fragment of its pathway.

1. cobyrinate:L-glutamine amido-ligase (ADP-forming) (rxn06979_c), EC 6.3.5.11
   2 H2O + 2 ATP + 2 L-Glutamine + Cobyrinate <-> 2 ADP + 2 Phosphate + 2 L-Glutamate + 2 H+ + Cob(II)yrinate diamide  (cytosol)
   Genes: 1423775_._5_._peg_._473

2. L-Glutamate:tRNA(Glu) ligase (AMP-forming) (rxn06937_c), EC 6.1.1.17, 6.1.1.24
   ATP + L-Glutamate + tRNA-Glu -> PPi + AMP + H+ + L-Glutamyl-tRNA-Glu  (cytosol)
   Genes: 1423775_._5_._peg_._1644

3. protoheme ferro-lyase (protoporphyrin-forming) (rxn00224_c), EC 4.99.1.1
   Protoporphyrin + Fe2+ <-> Heme + 2 H+  (cytosol)
   Genes: 1423775_._5_._peg_._560

4. ATP:cobinamide Cobeta-adenosyltransferase (rxn05029_c), EC 2.5.1.17
   ATP + H+ + Cobinamide -> Triphosphate + Adenosyl cobinamide  (cytosol)

5. Adenosyl cobinamide kinase (rxn03536_c), EC 2.7.1.156
   ATP + Adenosyl cobinamide -> ADP + H+ + Adenosyl cobinamide phosphate  (cytosol)

6. Adenosyl cobinamide phosphate guanyltransferase (rxn03537_c), EC 2.7.7.62
   GTP + Adenosyl cobinamide phosphate -> PPi + H+ + Adenosylcobinamide-GDP  (cytosol)

7. Adenosylcobalamin 5'-phosphate synthase (rxn03538_c), EC 2.7.8.26
   alpha-Ribazole + Adenosylcobinamide-GDP -> H+ + GMP + Calomide  (cytosol)

8. Nicotinate-nucleotide:dimethylbenzimidazole phospho-D-ribosyltransferase (rxn02897_c), EC 2.4.2.21
   Nicotinate ribonucleotide + Dimethylbenzimidazole -> H+ + Niacin + alpha-Ribazole 5'-phosphate  (cytosol)

9. alpha-ribazole 5-phosphate phosphatase (rxn03150_c), EC 3.1.3.73
   H2O + alpha-Ribazole 5'-phosphate -> Phosphate + alpha-Ribazole  (cytosol)

10. Protoporphyrinogen-IX:oxygen oxidoreductase (rxn02304_c), EC 1.3.3.4
   6 H2O + 2 Protoporphyrin -> 3 O2 + 2 ProtoporphyrinogenIX  (cytosol)

11. Coproporphyrinogen:oxygen oxidoreductase(decarboxylating) (rxn02303_c), EC 1.3.3.3
   2 H2O + 2 CO2 + ProtoporphyrinogenIX -> O2 + 2 H+ + CoproporphyrinogenIII  (cytosol)

12. Uroporphyrinogen-III carboxy-lyase (rxn02288_c), EC 4.1.1.37
   4 CO2 + CoproporphyrinogenIII -> 4 H+ + UroporphyrinogenIII  (cytosol)

13. S-Adenosyl-L-methionine:uroporphyrin-III C-methyltransferase (rxn02287_c), EC 2.1.1.107
   2 S-Adenosyl-L-methionine + UroporphyrinogenIII -> 2 S-Adenosyl-homocysteine + H+ + Precorrin 2  (cytosol)

14. S-Adenosyl-L-methionine:uroporphyrin-III C-methyltransferase (rxn02774_c), EC 1.3.1.76
   NAD + Precorrin 2 -> NADH + 2 H+ + Sirohydrochlorin  (cytosol)

15. S-Adenosyl-L-methionine:uroporphyrin-III C-methyltransferase (rxn02056_c), EC 4.99.1.4
   Sirohydrochlorin + Fe2+ -> 2 H+ + Siroheme  (cytosol)